Aminobenzoate degradation in an organism or community that the file does not name
Subsystem of S44_minglc_871_04-11-2021 (andreas-wagner-uzh/community-assembly-2022), a genome-scale metabolic model of an organism or community that the file does not name. It holds 6 reactions.
The model file names no subsystems; reactions are grouped by the subsystem or pathway that their identifiers have in BiGG, VMH, KEGG or MetaCyc, so a group may be only a fragment of its pathway.

1. rxn03592 (R05280)
   O2 + 2 H+ + 4abz => NH3 + Protocatechuate  (cytosol)

2. mandelate racemase (R03791)
   (R)-Mandelate => (S)-Mandelate  (cytosol)

3. rxn07479 (R07664)
   fmn + (S)-Mandelate => fmnh2 + Benzoylformate  (cytosol)

4. benzoylformate carboxy-lyase (R01764)
   Benzoylformate => CO2 + Benzaldehyde  (cytosol)

5. rxn04669 (R06854)
   2 H+ + Hydroxybenzoquinone => H2O + Chinone  (cytosol)

6. NADPH:p-benzoquinone oxidoreductase (R05244)
   NADPH + H+ + Chinone => NADP + Quinol  (cytosol)